L-histidine biosynthesis in an organism or community that the file does not name
Subsystem of Gallimonas_sp944367465_corn_gapFilled_adapted (ParkinsonLab/Chicken_microbiome), a genome-scale metabolic model of an organism or community that the file does not name. It holds 11 reactions and 7 genes.

1. 1-(5-phospho-D-ribosyl)-ATP:diphosphate phospho-alpha-D-ribosyl-transferase, EC 2.4.2.17
   ATP + PRPP => H+ + PPi + Phosphoribosyl-ATP  (cytosol)
   Genes: k141_871_3290_2670
   KEGG R01071; MetaNetX MNXR96132

2. Phosphoribosyl-ATP pyrophosphohydrolase, EC 3.6.1.31
   H2O + Phosphoribosyl-ATP => 2 H+ + PPi + Phosphoribosyl-AMP  (cytosol)
   Genes: k141_532_1120_1746
   KEGG R04035; MetaNetX MNXR103155

3. 1-(5-phospho-D-ribosyl)-AMP 1,6-hydrolase, EC 3.5.4.19
   H2O + Phosphoribosyl-AMP <=> phosphoribosylformiminoaicar-phosphate  (cytosol)
   Genes: k141_532_1120_1746
   KEGG R04037; MetaNetX MNXR103154

4. N-(5'-Phospho-D-ribosylformimino)-5-amino-1- (5''-phospho-D-ribosyl)-4-imidazolecarboxamide ketol-isomerase, EC 5.3.1.16
   H+ + phosphoribosylformiminoaicar-phosphate <=> phosphoribulosylformimino-AICAR-phosphate  (cytosol)
   KEGG R04640; MetaNetX MNXR103169

5. Imidazole-glycerol-3-phosphate synthase, EC 4.3.2.10
   2 H+ + L-Glutamate + D-erythro-imidazol-glycerol-phosphate + AICAR <=> L-Glutamine + phosphoribulosylformimino-AICAR-phosphate  (cytosol)
   Genes: k141_532_336_1091
   KEGG R04558; MetaNetX MNXR100811

6. L-Histidinol-phosphate phosphohydrolase, EC 3.1.3.15
   H2O + L-histidinol-phosphate => Phosphate + L-Histidinol  (cytosol)
   Genes: k141_320_1136_297
   KEGG R03013; MetaNetX MNXR100642

7. L-Histidinol:NAD+ oxidoreductase, EC 1.1.1.23
   H2O + 2 NAD + L-Histidinol => 3 H+ + 2 NADH + L-Histidine  (cytosol)
   Genes: k141_871_2589_1402
   KEGG R01158; MetaNetX MNXR100587

8. L-Histidinol:NAD+ oxidoreductase, EC 1.1.1.23
   NAD + L-Histidinol <=> H+ + NADH + L-Histidinal  (cytosol)
   Genes: k141_871_2589_1402
   KEGG R03012; MetaNetX MNXR107887

9. L-Histidinal:NAD+ oxidoreductase, EC 1.1.1.23
   H2O + NAD + L-Histidinal => 2 H+ + NADH + L-Histidine  (cytosol)
   Genes: k141_871_2589_1402
   KEGG R01163; MetaNetX MNXR106847

10. 5-Amino-2-oxopentanoate:2-oxoglutarate aminotransferase, EC 2.6.1.9
   2-Oxoglutarate + L-histidinol-phosphate <=> L-Glutamate + imidazole acetol-phosphate  (cytosol)
   Genes: k141_971_3396_4481
   KEGG R03243; MetaNetX MNXR95852

11. D-erythro-1-(Imidazol-4-yl)glycerol 3-phosphate hydro-lyase, EC 4.2.1.19
   D-erythro-imidazol-glycerol-phosphate => H2O + imidazole acetol-phosphate  (cytosol)
   Genes: k141_871_1387_815
   KEGG R03457; MetaNetX MNXR100813